One subsystem of 44275.5 (emmamglass/PATHGENN), a genome-scale metabolic model of Leptospira interrogans serovar Copenhageni: 19 reactions and 28 genes.
The model file names no subsystems; reactions are grouped by the subsystem or pathway that their identifiers have in BiGG, VMH, KEGG or MetaCyc, so a group may be only a fragment of its pathway.
The model names genes by KEGG entries, such as hhd:HBHAL_2473. These are probably homologs, not this organism's own genes.

- Chitobiose + H2O <-> 2 N-Acetyl-beta-D-glucosamine in the cytosol. chitobiose N-acetylglucosaminohydrolase (EC 3.2.1.52), encoded by hhd:HBHAL_2473 or lil:LA_2561 or pgo:FSB84_05040 or fbe:FF125_09250.
- D-Glucosamine1-phosphate + Acetyl-CoA -> CoA + H+ + N-Acetyl-D-glucosamine1-phosphate in the cytosol. Glucosamine-1-Phosphate N-Acetyltransferase (EC 2.3.1.157), encoded by plut:EI981_14185.
- N-Acetyl-D-glucosamine1-phosphate + UTP <-> PPi + UDP-N-acetylglucosamine in the cytosol. Udp-N-Acetylglucosamine Diphosphorylase (EC 2.7.7.23), encoded by plut:EI981_14185 or lil:LA_3823.
- UDP-N-acetylglucosamine <-> UDP-N-acetyl-D-mannosamine in the cytosol. UDP-N-acetyl-D-glucosamine 2-epimerase (EC 5.1.3.14), encoded by vvm:VVMO6_02768 or gka:GK3126.
- UDP-N-acetylglucosamine -> UDP-2-acetamido-2,6-dideoxy-beta-L-arabino-4-hexulose + H2O in the cytosol. Udp-N-Acetylglucosamine Hydro-Lyase (Inverting; Udp-2-Acetamido-2,6-Dideoxy-Beta-L-Arabino-Hexos-4-Ulose-Forming) (EC 4.2.1.115), encoded by lic:LIC_12141 or mib:UY43_C0001G0711.
- UDP-2-acetamido-4-amino-2,4,6-trideoxy-beta-L-altrose + 2-Oxoglutarate <-> L-Glutamate + UDP-2-acetamido-2,6-dideoxy-beta-L-arabino-4-hexulose in the cytosol. Udp-4-Amino-4,6-Dideoxy-N-Acetyl-Beta-L-Altrosamine:2-Oxoglutarate Aminotransferase (EC 2.6.1.92), encoded by clt:CM240_1652.
- UDP-L-Ara4O + L-Glutamate <-> UDP-L-Ara4N + 2-Oxoglutarate in the cytosol. rxn07474 (EC 2.6.1.87, 2.6.1.92), encoded by arg:QT11_C0001G0506 or tig:THII_3121 or naf:GQ61_04745 or hpak:JT17_03390.
- UDP-N-acetylglucosamine + Phosphoenolpyruvate -> UDP-N-acetylglucosamine enolpyruvate + Phosphate in the cytosol. Phosphoenolpyruvate:Udp-N-Acetyl-D-Glucosamine 1-Carboxyvinyl-Transferase (EC 2.5.1.7), encoded by mpli:E1742_16830 or lil:LA_4079.
- NADP + UDP-MurNAc <-> UDP-N-acetylglucosamine enolpyruvate + NADPH + H+ in the cytosol. UDP-N-acetylmuramate:NADP+ oxidoreductase (EC 1.1.1.158, 1.3.1.98), encoded by lic:LIC_13138.
- UDP-MurNAc + NAD <-> NADH + H+ + UDP-N-acetylglucosamine enolpyruvate in the cytosol. UDP-N-acetylmuramate:NADP+ oxidoreductase (EC 1.1.1.158, 1.3.1.98), encoded by lic:LIC_13138.
- NeuNGc + CTP -> CMP-NeuNGc + PPi + H+ in the cytosol. Ctp:N-Glycoloylneuraminate Cytidylyltransferase (EC 2.7.7.43), encoded by lil:LA_1615 or adp:NCTC12871_01317.
- N-Acetyl-D-mannosamine + H2O + Phosphoenolpyruvate -> Phosphate + 5-acetamido-3,5-dideoxy-D-glycero-beta-D-galacto-non-2-ulopyranosonate in the cytosol. phosphoenolpyruvate:N-acetyl-D-mannosamine C-(1-carboxyvinyl)transferase (phosphate-hydrolysing, 2-carboxy-2-oxoethyl-forming) (EC 2.5.1.56), encoded by ecm:EcSMS35_3232 or smur:BWP33_01885.
- 5-acetamido-3,5-dideoxy-D-glycero-beta-D-galacto-non-2-ulopyranosonate + CTP -> CMP-N-acetylneuraminate + PPi + H+ in the cytosol. CTP:N-acetylneuraminate cytidylyltransferase (EC 2.7.7.43), encoded by lil:LA_1615 or adp:NCTC12871_01317.
- N-Acetylmannosamine 6-phosphate + H2O + Phosphoenolpyruvate -> N-Acetylneuraminate 9-phosphate + Phosphate in the cytosol. Phosphoenolpyruvate:N-Acetyl-D-Mannosamine-6-Phosphate C-(1-Carboxyvinyl)Transferase (Phosphate-Hydrolysing, 2-Carboxy-2-Oxoethyl-Forming) (EC 2.5.1.56, 2.5.1.57), encoded by ecm:EcSMS35_3232 or smur:BWP33_01885 or bgw:VE98_C0001G0439.
- CDP-4-dehydro-3,6-dideoxy-D-glucose + H2O + NAD <-> CDP-4-dehydro-6-deoxy-D-glucose + NADH + H+ in the cytosol. CDP-4-dehydro-3,6-dideoxy-D-glucose:NAD+ 3-oxydoreductase (EC 1.17.1.1), encoded by sdl:Sdel_1788 or ais:BUW96_08720.
- H2O + NADP + CDP-4-dehydro-3,6-dideoxy-D-glucose <-> NADPH + H+ + CDP-4-dehydro-6-deoxy-D-glucose in the cytosol. CDP-4-dehydro-3,6-dideoxy-D-glucose:NADP+ 3-oxydoreductase (EC 1.17.1.1), encoded by sdl:Sdel_1788 or ais:BUW96_08720.
- CDP-glucose -> CDP-4-dehydro-6-deoxy-D-glucose + H2O in the cytosol. CDPglucose 4,6-hydro-lyase (EC 4.2.1.45), encoded by lil:LA_1632.
- Acetyl-CoA + UDP-2-acetamido-4-amino-2,4,6-trideoxy-beta-L-altrose -> UDP-2,4-bis(acetamido)-2,4,6-trideoxy-beta-L-altropyranose + CoA + H+ in the cytosol. acetyl-CoA:UDP-4-amino-4,6-dideoxy-N-acetyl-beta-L-altrosamine 4-N-acetyltransferase (EC 2.3.1.-, 2.3.1.202), encoded by abaw:D5400_05875.
- UDP-L-Ara4FN + H+ + Undecaprenylphosphate <-> Undecaprenyl phosphate alpha-L-Ara4FN + UDP in the cytosol. Udp-4-Deoxy-4-Formamido-L-Arabinose:Undecaprenyl-Phosphate 4-Deoxy-4-Formamido-L-Arabinosyltransferase (EC 2.4.2.-, 2.7.8.30), encoded by lil:LA_1603.

Genes: hhd:HBHAL_2473, lil:LA_2561, pgo:FSB84_05040, fbe:FF125_09250, plut:EI981_14185, lil:LA_3823, lil:LA_1615, adp:NCTC12871_01317, vvm:VVMO6_02768, gka:GK3126, arg:QT11_C0001G0506, tig:THII_3121, naf:GQ61_04745, hpak:JT17_03390, ecm:EcSMS35_3232, smur:BWP33_01885, bgw:VE98_C0001G0439, lic:LIC_12141, mib:UY43_C0001G0711, sdl:Sdel_1788, ais:BUW96_08720, clt:CM240_1652, lic:LIC_13138, lil:LA_1632, abaw:D5400_05875, mpli:E1742_16830, lil:LA_4079, lil:LA_1603

Subsystem: Amino sugar and nucleotide sugar metabolism